A KEGG organism pathway
Organism: Pelagerythrobacter marensis (Prokaryotes > Bacteria > Alphaproteobacteria > Pelagerythrobacter)
Genes are placed on KEGG's reference pathway by orthology. The organism may not use every step.

[Reaction sequence 1]
1. UMP <=> UDP. ATP + UMP <=> ADP + UDP (R00158, EC 2.7.4.22). Catalysed by uridylate kinase: AM2010_732.
2. UDP <=> UTP. ATP + UDP <=> ADP + UTP (R00156, EC 2.7.4.6). Catalysed by nucleoside-diphosphate kinase: AM2010_1754.
3. UTP => CTP. ATP + UTP + Ammonia <=> ADP + Orthophosphate + CTP (R00571, EC 6.3.4.2). Catalysed by CTP synthase: AM2010_659. Alternatively: ATP + UTP + L-Glutamine + H2O <=> ADP + Orthophosphate + CTP + L-Glutamate (R00573, EC 6.3.4.2). Catalysed by CTP synthase: AM2010_659.
4. CTP <=> CDP. ATP + CDP <=> ADP + CTP (R00570, EC 2.7.4.6). Catalysed by nucleoside-diphosphate kinase: AM2010_1754.

[Reaction sequence 2]
1. L-Aspartate => Iminoaspartate. L-Aspartate + Oxygen <=> Iminoaspartate + Hydrogen peroxide (R00481, EC 1.4.3.16). Catalysed by L-aspartate oxidase: AM2010_2512.
2. Iminoaspartate => Quinolinate. Quinolinate + 2 H2O + Orthophosphate <=> Iminoaspartate + Glycerone phosphate (R04292, EC 2.5.1.72). Catalysed by quinolinate synthase: AM2010_243.
3. Quinolinate => Nicotinate D-ribonucleotide. Nicotinate D-ribonucleotide + Diphosphate + CO2 <=> Quinolinate + 5-Phospho-alpha-D-ribose 1-diphosphate (R03348, EC 2.4.2.19). Catalysed by nicotinate-nucleotide pyrophosphorylase (carboxylating): AM2010_2286.
4. Nicotinate D-ribonucleotide => Deamino-NAD+. ATP + Nicotinate D-ribonucleotide <=> Diphosphate + Deamino-NAD+ (R03005, EC 2.7.7.18). Catalysed by nicotinate-nucleotide adenylyltransferase: AM2010_2203.
5. Deamino-NAD+ => NAD+. ATP + Deamino-NAD+ + L-Glutamine + H2O <=> AMP + Diphosphate + NAD+ + L-Glutamate (R00257, EC 6.3.5.1). Catalysed by NAD+ synthase (glutamine-hydrolysing): AM2010_477.

[Reaction sequence 3]
1. Pantothenate => D-4'-Phosphopantothenate. ATP + Pantothenate <=> ADP + D-4'-Phosphopantothenate (R03018, EC 2.7.1.33). Catalysed by type III pantothenate kinase: AM2010_1292.
2. D-4'-Phosphopantothenate => (R)-4'-Phosphopantothenoyl-L-cysteine. CTP + D-4'-Phosphopantothenate + L-Cysteine <=> CMP + Diphosphate + (R)-4'-Phosphopantothenoyl-L-cysteine (R04231, EC 6.3.2.5). Catalysed by phosphopantothenoylcysteine decarboxylase / phosphopantothenate---cysteine ligase: AM2010_2695.
3. (R)-4'-Phosphopantothenoyl-L-cysteine => Pantetheine 4'-phosphate. (R)-4'-Phosphopantothenoyl-L-cysteine <=> Pantetheine 4'-phosphate + CO2 (R03269, EC 4.1.1.36). Catalysed by phosphopantothenoylcysteine decarboxylase / phosphopantothenate---cysteine ligase: AM2010_2695.
4. Pantetheine 4'-phosphate => Dephospho-CoA. ATP + Pantetheine 4'-phosphate <=> Diphosphate + Dephospho-CoA (R03035, EC 2.7.7.3). Catalysed by pantetheine-phosphate adenylyltransferase: AM2010_813.
5. Dephospho-CoA => CoA. ATP + Dephospho-CoA <=> ADP + CoA (R00130, EC 2.7.1.24). Catalysed by dephospho-CoA kinase: AM2010_2250.

[Reaction sequence 4]
1. Pimeloyl-[acyl-carrier protein] => 8-Amino-7-oxononanoate. Pimeloyl-[acyl-carrier protein] + L-Alanine <=> 8-Amino-7-oxononanoate + Acyl-carrier protein + CO2 (R10124, EC 2.3.1.47). Catalysed by 8-amino-7-oxononanoate synthase: AM2010_2046, AM2010_2524.
2. New starting compound: Pimeloyl-CoA => 8-Amino-7-oxononanoate. Pimeloyl-CoA + L-Alanine <=> 8-Amino-7-oxononanoate + CoA + CO2 (R03210, EC 2.3.1.47). Catalysed by 8-amino-7-oxononanoate synthase: AM2010_2046, AM2010_2524.
3. 8-Amino-7-oxononanoate => 7,8-Diaminononanoate. S-Adenosyl-L-methionine + 8-Amino-7-oxononanoate <=> S-Adenosyl-4-methylthio-2-oxobutanoate + 7,8-Diaminononanoate (R03231, EC 2.6.1.62). Catalysed by adenosylmethionine---8-amino-7-oxononanoate aminotransferase: AM2010_2526.
4. 7,8-Diaminononanoate => Dethiobiotin. ATP + 7,8-Diaminononanoate + CO2 <=> ADP + Orthophosphate + Dethiobiotin (R03182, EC 6.3.3.3). Catalysed by dethiobiotin synthetase: AM2010_2525.
5. Dethiobiotin => Biotin. Dethiobiotin + Sulfur donor + 2 S-Adenosyl-L-methionine + 2 e- + 2 H+ <=> Biotin + 2 L-Methionine + 2 5'-Deoxyadenosine (R01078, EC 2.8.1.6). Catalysed by biotin synthase: AM2010_1004.

[Reaction sequence 5]
1. GTP => (8S)-3',8-Cyclo-7,8-dihydroguanosine 5'-triphosphate. GTP + S-Adenosyl-L-methionine + Reduced acceptor <=> (8S)-3',8-Cyclo-7,8-dihydroguanosine 5'-triphosphate + 5'-Deoxyadenosine + L-Methionine + Acceptor (R09394, EC 4.1.99.22). Catalysed by GTP 3',8-cyclase: AM2010_1369.
2. (8S)-3',8-Cyclo-7,8-dihydroguanosine 5'-triphosphate => Precursor Z. (8S)-3',8-Cyclo-7,8-dihydroguanosine 5'-triphosphate + H2O <=> Precursor Z + Diphosphate (R11372, EC 4.6.1.17). Catalysed by cyclic pyranopterin monophosphate synthase: AM2010_1278.
3. Precursor Z => Molybdopterin. Precursor Z + 2 Thiocarboxy-[sulfur-carrier protein] <=> Molybdopterin + 2 Sulfur-carrier protein (R09395, EC 2.8.1.12). Catalysed by molybdopterin synthase catalytic subunit: AM2010_1367.
4. Molybdopterin => Adenylated molybdopterin. ATP + Molybdopterin <=> Diphosphate + Adenylated molybdopterin (R09726, EC 2.7.7.75). Catalysed by molybdopterin adenylyltransferase: AM2010_1355.
5. Adenylated molybdopterin => Molybdoenzyme molybdenum cofactor. Adenylated molybdopterin + Molybdate <=> Molybdoenzyme molybdenum cofactor + AMP + H2O (R09735, EC 2.10.1.1). Catalysed by molybdopterin molybdotransferase: AM2010_1279.

[Reaction sequence 6]
1. IMP => N6-(1,2-Dicarboxyethyl)-AMP. GTP + IMP + L-Aspartate <=> GDP + Orthophosphate + N6-(1,2-Dicarboxyethyl)-AMP (R01135, EC 6.3.4.4). Catalysed by adenylosuccinate synthase: AM2010_1249.
2. N6-(1,2-Dicarboxyethyl)-AMP => AMP. N6-(1,2-Dicarboxyethyl)-AMP <=> Fumarate + AMP (R01083, EC 4.3.2.2). Catalysed by adenylosuccinate lyase: AM2010_614.
3. AMP => ADP. ATP + AMP <=> 2 ADP (R00127, EC 2.7.4.3). Catalysed by adenylate kinase: AM2010_522.
4. ADP => ATP. ATP + NDP <=> ADP + Nucleoside triphosphate (R00331, EC 2.7.4.6). Catalysed by nucleoside-diphosphate kinase: AM2010_1754.

[Reaction sequence 7]
1. Octanoyl-[acp] => [Lipoyl-carrier protein E2]-N6-octanoyl-L-lysine. Octanoyl-[acp] + Lipoyl-carrier protein E2 <=> [Lipoyl-carrier protein E2]-N6-octanoyl-L-lysine + Acyl-carrier protein (R12427, EC 2.3.1.181). Catalysed by lipoyl(octanoyl) transferase: AM2010_238.
2. [Lipoyl-carrier protein E2]-N6-octanoyl-L-lysine => Enzyme N6-(dihydrolipoyl)lysine. [Lipoyl-carrier protein E2]-N6-octanoyl-L-lysine + [Fe-S] cluster scaffold protein carrying a [4Fe-4S]2+ cluster + 2 S-Adenosyl-L-methionine + 2 Reduced [2Fe-2S] ferredoxin + 8 H+ <=> Enzyme N6-(dihydrolipoyl)lysine + [Fe-S] cluster scaffold protein + 2 Hydrogen sulfide + 4 Fe2+ + 2 L-Methionine + 2 5'-Deoxyadenosine + 2 Oxidized [2Fe-2S] ferredoxin (R12423, EC 2.8.1.8). Catalysed by lipoyl synthase: AM2010_970.
3. From the substrate of step 1: Octanoyl-[acp] => [Glycine cleavage system H]-N6-octanoyl-L-lysine. Octanoyl-[acp] + Glycine cleavage system H <=> [Glycine cleavage system H]-N6-octanoyl-L-lysine + Acyl-carrier protein (R12428, EC 2.3.1.181). Catalysed by lipoyl(octanoyl) transferase: AM2010_238.
4. [Glycine cleavage system H]-N6-octanoyl-L-lysine => Dihydrolipoylprotein. [Glycine cleavage system H]-N6-octanoyl-L-lysine + [Fe-S] cluster scaffold protein carrying a [4Fe-4S]2+ cluster + 2 S-Adenosyl-L-methionine + 2 Reduced [2Fe-2S] ferredoxin + 8 H+ <=> Dihydrolipoylprotein + [Fe-S] cluster scaffold protein + 2 Hydrogen sulfide + 4 Fe2+ + 2 L-Methionine + 2 5'-Deoxyadenosine + 2 Oxidized [2Fe-2S] ferredoxin (R12424, EC 2.8.1.8). Catalysed by lipoyl synthase: AM2010_970.

[Reaction sequence 8]
1. L-Glutamate => gamma-L-Glutamyl-L-cysteine. ATP + L-Glutamate + L-Cysteine <=> ADP + Orthophosphate + gamma-L-Glutamyl-L-cysteine (R00894, EC 6.3.2.2). Catalysed by glutamate---cysteine ligase: AM2010_606.
2. gamma-L-Glutamyl-L-cysteine => Glutathione. ATP + gamma-L-Glutamyl-L-cysteine + Glycine <=> ADP + Orthophosphate + Glutathione (R00497, EC 6.3.2.3). Catalysed by glutathione synthase: AM2010_894.

[Reaction sequence 9 (genes listed for only part of it)]
1. GTP => 2,5-Diamino-6-(5-phospho-D-ribosylamino)pyrimidin-4(3H)-one. GTP + 4 H2O <=> Formate + 2,5-Diamino-6-(5-phospho-D-ribosylamino)pyrimidin-4(3H)-one + 2 Orthophosphate (R00425, EC 3.5.4.25). Catalysed by GTP cyclohydrolase II: AM2010_2455; 3,4-dihydroxy 2-butanone 4-phosphate synthase / GTP cyclohydrolase II: AM2010_1614.
2. 2,5-Diamino-6-(5-phospho-D-ribosylamino)pyrimidin-4(3H)-one => 5-Amino-6-(5'-phosphoribosylamino)uracil. 2,5-Diamino-6-(5-phospho-D-ribosylamino)pyrimidin-4(3H)-one + H2O <=> 5-Amino-6-(5'-phosphoribosylamino)uracil + Ammonia (R03459, EC 3.5.4.26). Catalysed by diaminohydroxyphosphoribosylaminopyrimidine deaminase / 5-amino-6-(5-phosphoribosylamino)uracil reductase: AM2010_1841.
3. 5-Amino-6-(5'-phosphoribosylamino)uracil => 5-Amino-6-(5'-phospho-D-ribitylamino)uracil. 5-Amino-6-(5'-phospho-D-ribitylamino)uracil + NADP+ <=> 5-Amino-6-(5'-phosphoribosylamino)uracil + NADPH + H+ (R03458, EC 1.1.1.193). Catalysed by diaminohydroxyphosphoribosylaminopyrimidine deaminase / 5-amino-6-(5-phosphoribosylamino)uracil reductase: AM2010_1841.
4. 5-Amino-6-(5'-phospho-D-ribitylamino)uracil => 5-Amino-6-(1-D-ribitylamino)uracil. Reaction R07280. No gene is listed for this step.
5. New starting compound: D-Ribulose 5-phosphate => L-3,4-Dihydroxybutan-2-one 4-phosphate. D-Ribulose 5-phosphate <=> L-3,4-Dihydroxybutan-2-one 4-phosphate + Formate (R07281, EC 4.1.99.12). Catalysed by 3,4-dihydroxy 2-butanone 4-phosphate synthase / GTP cyclohydrolase II: AM2010_1614.
6. 5-Amino-6-(1-D-ribitylamino)uracil + L-3,4-Dihydroxybutan-2-one 4-phosphate => 6,7-Dimethyl-8-(D-ribityl)lumazine. 5-Amino-6-(1-D-ribitylamino)uracil + L-3,4-Dihydroxybutan-2-one 4-phosphate <=> 6,7-Dimethyl-8-(D-ribityl)lumazine + 2 H2O + Orthophosphate (R04457, EC 2.5.1.78). Catalysed by 6,7-dimethyl-8-ribityllumazine synthase: AM2010_843.
7. 6,7-Dimethyl-8-(D-ribityl)lumazine => Riboflavin. 2 6,7-Dimethyl-8-(D-ribityl)lumazine <=> Riboflavin + 5-Amino-6-(1-D-ribitylamino)uracil (R00066, EC 2.5.1.9). Catalysed by riboflavin synthase: AM2010_1842.
8. Riboflavin => FMN. ATP + Riboflavin <=> ADP + FMN (R00549, EC 2.7.1.26). Catalysed by riboflavin kinase / FMN adenylyltransferase: AM2010_2149.
9. FMN => FAD. ATP + FMN <=> Diphosphate + FAD (R00161, EC 2.7.7.2). Catalysed by riboflavin kinase / FMN adenylyltransferase: AM2010_2149.

[Reaction sequence 10 (genes listed for only part of it)]
1. L-Glutamate => L-Glutamyl-tRNA(Glu). tRNA(Glu) + L-Glutamate + ATP <=> L-Glutamyl-tRNA(Glu) + Diphosphate + AMP (R05578, EC 6.1.1.17). Catalysed by glutamyl-tRNA synthetase: AM2010_1282, AM2010_1977.
2. L-Glutamyl-tRNA(Glu) => (S)-4-Amino-5-oxopentanoate. Reaction R04109. No gene is listed for this step.
3. (S)-4-Amino-5-oxopentanoate => 5-Aminolevulinate. Reaction R02272. No gene is listed for this step.
4. 5-Aminolevulinate => Porphobilinogen. 2 5-Aminolevulinate <=> Porphobilinogen + 2 H2O (R00036, EC 4.2.1.24). Catalysed by porphobilinogen synthase: AM2010_2220.
5. Porphobilinogen => Hydroxymethylbilane. 4 Porphobilinogen + H2O <=> Hydroxymethylbilane + 4 Ammonia (R00084, EC 2.5.1.61). Catalysed by hydroxymethylbilane synthase: AM2010_1802.
6. Hydroxymethylbilane => Uroporphyrinogen III. Hydroxymethylbilane <=> Uroporphyrinogen III + H2O (R03165, EC 4.2.1.75). Catalysed by uroporphyrinogen-III synthase: AM2010_1801.
7. Uroporphyrinogen III => Coproporphyrinogen III. Uroporphyrinogen III <=> Coproporphyrinogen III + 4 CO2 (R03197, EC 4.1.1.37). Catalysed by uroporphyrinogen decarboxylase: AM2010_2246.
8. Coproporphyrinogen III => Protoporphyrinogen IX. Coproporphyrinogen III + Oxygen <=> Protoporphyrinogen IX + 2 CO2 + 2 H2O (R03220, EC 1.3.3.3). Catalysed by coproporphyrinogen III oxidase: AM2010_1713.
9. Protoporphyrinogen IX => Protoporphyrin. Protoporphyrinogen IX + 3 Acceptor <=> Protoporphyrin + 3 Reduced acceptor (R12605, EC 1.3.99.-). Catalysed by protoporphyrinogen IX oxidase: AM2010_2245.
10. Protoporphyrin => Heme. Protoporphyrin + Fe2+ <=> Heme + 2 H+ (R00310, EC 4.98.1.1). Catalysed by protoporphyrin/coproporphyrin ferrochelatase: AM2010_2617.

[Reaction sequence 11 (genes listed for only part of it)]
1. Malonyl-[acyl-carrier protein] => Malonyl-[acp] methyl ester. Reaction R09543. No gene is listed for this step.
2. Malonyl-[acp] methyl ester => 3-Ketoglutaryl-[acp] methyl ester. Malonyl-[acp] methyl ester + Malonyl-[acyl-carrier protein] <=> 3-Ketoglutaryl-[acp] methyl ester + CO2 + Acyl-carrier protein (R10115, EC 2.3.1.179). Catalysed by 3-oxoacyl-[acyl-carrier-protein] synthase II: AM2010_769.
3. 3-Ketoglutaryl-[acp] methyl ester => 3-Hydroxyglutaryl-[acp] methyl ester. 3-Ketoglutaryl-[acp] methyl ester + NADPH + H+ <=> 3-Hydroxyglutaryl-[acp] methyl ester + NADP+ (R10116, EC 1.1.1.100). Catalysed by 3-oxoacyl-[acyl-carrier protein] reductase: AM2010_1141, AM2010_1401, AM2010_1733, AM2010_2136.
4. 3-Hydroxyglutaryl-[acp] methyl ester => Enoylglutaryl-[acp] methyl ester. 3-Hydroxyglutaryl-[acp] methyl ester <=> Enoylglutaryl-[acp] methyl ester + H2O (R10117, EC 4.2.1.59). Catalysed by 3-hydroxyacyl-[acyl-carrier-protein] dehydratase: AM2010_740.
5. Enoylglutaryl-[acp] methyl ester => Glutaryl-[acp] methyl ester. Enoylglutaryl-[acp] methyl ester + NADPH + H+ <=> Glutaryl-[acp] methyl ester + NADP+ (R10118, EC 1.3.1.10). Catalysed by enoyl-[acyl-carrier protein] reductase I: AM2010_2176.
6. Glutaryl-[acp] methyl ester => 3-Ketopimeloyl-[acp] methyl ester. Glutaryl-[acp] methyl ester + Malonyl-[acyl-carrier protein] <=> 3-Ketopimeloyl-[acp] methyl ester + CO2 + Acyl-carrier protein (R10119, EC 2.3.1.179). Catalysed by 3-oxoacyl-[acyl-carrier-protein] synthase II: AM2010_769.
7. 3-Ketopimeloyl-[acp] methyl ester => 3-Hydroxypimeloyl-[acp] methyl ester. 3-Ketopimeloyl-[acp] methyl ester + NADPH + H+ <=> 3-Hydroxypimeloyl-[acp] methyl ester + NADP+ (R10120, EC 1.1.1.100). Catalysed by 3-oxoacyl-[acyl-carrier protein] reductase: AM2010_1141, AM2010_1401, AM2010_1733, AM2010_2136.
8. 3-Hydroxypimeloyl-[acp] methyl ester => Enoylpimeloyl-[acp] methyl ester. 3-Hydroxypimeloyl-[acp] methyl ester <=> Enoylpimeloyl-[acp] methyl ester + H2O (R10121, EC 4.2.1.59). Catalysed by 3-hydroxyacyl-[acyl-carrier-protein] dehydratase: AM2010_740.
9. Enoylpimeloyl-[acp] methyl ester => Pimeloyl-[acyl-carrier protein] methyl ester. Enoylpimeloyl-[acp] methyl ester + NADPH + H+ <=> Pimeloyl-[acyl-carrier protein] methyl ester + NADP+ (R10122, EC 1.3.1.10). Catalysed by enoyl-[acyl-carrier protein] reductase I: AM2010_2176.
10. Pimeloyl-[acyl-carrier protein] methyl ester => Pimeloyl-[acyl-carrier protein]. Reaction R09725. No gene is listed for this step.

[Reaction sequence 12]
1. L-Glutamine => Carbamoyl phosphate. 2 ATP + L-Glutamine + HCO3- + H2O <=> 2 ADP + Orthophosphate + L-Glutamate + Carbamoyl phosphate (R00575, EC 6.3.5.5). Catalysed by carbamoyl-phosphate synthase large subunit: AM2010_834; carbamoyl-phosphate synthase small subunit: AM2010_832.
2. Carbamoyl phosphate => N-Carbamoyl-L-aspartate. Carbamoyl phosphate + L-Aspartate <=> Orthophosphate + N-Carbamoyl-L-aspartate (R01397, EC 2.1.3.2). Catalysed by aspartate carbamoyltransferase catalytic subunit: AM2010_312.
3. N-Carbamoyl-L-aspartate => (S)-Dihydroorotate. (S)-Dihydroorotate + H2O <=> N-Carbamoyl-L-aspartate (R01993, EC 3.5.2.3). Catalysed by dihydroorotase: AM2010_1358, AM2010_313.
4. (S)-Dihydroorotate => Orotate. (S)-Dihydroorotate + Quinone <=> Orotate + Hydroquinone (R01868, EC 1.3.5.2). Catalysed by dihydroorotate dehydrogenase: AM2010_2263.
5. Orotate + 5-Phospho-alpha-D-ribose 1-diphosphate => Orotidine 5'-phosphate. Orotidine 5'-phosphate + Diphosphate <=> Orotate + 5-Phospho-alpha-D-ribose 1-diphosphate (R01870, EC 2.4.2.10). Catalysed by orotate phosphoribosyltransferase: AM2010_1385.
6. Orotidine 5'-phosphate => UMP. Orotidine 5'-phosphate <=> UMP + CO2 (R00965, EC 4.1.1.23). Catalysed by orotidine-5'-phosphate decarboxylase: AM2010_1203.

[Reaction sequence 13 (genes listed for only part of it)]
1. Chorismate <=> 4-Hydroxybenzoate. Reaction R01302. No gene is listed for this step.
2. 4-Hydroxybenzoate + all-trans-Polyprenyl diphosphate => 4-Hydroxy-3-polyprenylbenzoate. all-trans-Polyprenyl diphosphate + 4-Hydroxybenzoate <=> 4-Hydroxy-3-polyprenylbenzoate + Diphosphate (R05000, EC 2.5.1.39). Catalysed by 4-hydroxybenzoate polyprenyltransferase: AM2010_608.
3. 4-Hydroxy-3-polyprenylbenzoate => 2-Polyprenylphenol. Reaction R04985. No gene is listed for this step.
4. 2-Polyprenylphenol => 2-Polyprenyl-6-hydroxyphenol. Reaction R08768. No gene is listed for this step.
5. 2-Polyprenyl-6-hydroxyphenol => 2-Polyprenyl-6-methoxyphenol. 2-Polyprenyl-6-hydroxyphenol + S-Adenosyl-L-methionine <=> 2-Polyprenyl-6-methoxyphenol + S-Adenosyl-L-homocysteine (R08769, EC 2.1.1.222). Catalysed by 2-polyprenyl-6-hydroxyphenyl methylase / 3-demethylubiquinone-9 3-methyltransferase: AM2010_1963.
6. 2-Polyprenyl-6-methoxyphenol => 2-Methoxy-6-all-trans-polyprenyl-1,4-benzoquinol. 2-Polyprenyl-6-methoxyphenol + Oxygen <=> 2-Methoxy-6-all-trans-polyprenyl-1,4-benzoquinol + H2O (R12658, EC 1.14.13.-). Catalysed by 2-octaprenyl-6-methoxyphenol hydroxylase: AM2010_1799.
7. 2-Methoxy-6-all-trans-polyprenyl-1,4-benzoquinol => 5-Methoxy-2-methyl-3-(all-trans-polyprenyl)benzene-1,4-diol. S-Adenosyl-L-methionine + 2-Methoxy-6-all-trans-polyprenyl-1,4-benzoquinol <=> S-Adenosyl-L-homocysteine + 5-Methoxy-2-methyl-3-(all-trans-polyprenyl)benzene-1,4-diol (R09737, EC 2.1.1.201). Catalysed by demethylmenaquinone methyltransferase / 2-methoxy-6-polyprenyl-1,4-benzoquinol methylase: AM2010_2699.
8. 5-Methoxy-2-methyl-3-(all-trans-polyprenyl)benzene-1,4-diol => 3-Demethylubiquinol. 5-Methoxy-2-methyl-3-(all-trans-polyprenyl)benzene-1,4-diol + Reduced acceptor + Oxygen <=> 3-Demethylubiquinol + Acceptor + H2O (R12067, EC 1.14.99.60). Catalysed by 3-demethoxyubiquinol 3-hydroxylase: AM2010_2197.
9. 3-Demethylubiquinol => Ubiquinol. S-Adenosyl-L-methionine + 3-Demethylubiquinol <=> S-Adenosyl-L-homocysteine + Ubiquinol (R12657, EC 2.1.1.64). Catalysed by 2-polyprenyl-6-hydroxyphenyl methylase / 3-demethylubiquinone-9 3-methyltransferase: AM2010_1963.

[Reaction sequence 14 (genes listed for only part of it)]
1. L-Glutamyl-tRNA(Glu) => (S)-4-Amino-5-oxopentanoate. Reaction R04109. No gene is listed for this step.
2. (S)-4-Amino-5-oxopentanoate => 5-Aminolevulinate. Reaction R02272. No gene is listed for this step.
3. 5-Aminolevulinate => Porphobilinogen. Reaction R00036 (AM2010_2220), as in step 4 of reaction sequence 10.
4. Porphobilinogen => Hydroxymethylbilane. Reaction R00084 (AM2010_1802), as in step 5 of reaction sequence 10.
5. Hydroxymethylbilane => Uroporphyrinogen III. Reaction R03165 (AM2010_1801), as in step 6 of reaction sequence 10.
6. Uroporphyrinogen III => Precorrin 2. 2 S-Adenosyl-L-methionine + Uroporphyrinogen III <=> 2 S-Adenosyl-L-homocysteine + Precorrin 2 (R03194, EC 2.1.1.107). Catalysed by uroporphyrin-III C-methyltransferase / precorrin-2 dehydrogenase / sirohydrochlorin ferrochelatase: AM2010_1247; uroporphyrin-III C-methyltransferase: AM2010_456.
7. Precorrin 2 => Sirohydrochlorin. Precorrin 2 + NAD+ <=> Sirohydrochlorin + NADH + H+ (R03947, EC 1.3.1.76). Catalysed by uroporphyrin-III C-methyltransferase / precorrin-2 dehydrogenase / sirohydrochlorin ferrochelatase: AM2010_1247.
8. Sirohydrochlorin => Siroheme. Siroheme + 2 H+ <=> Fe2+ + Sirohydrochlorin (R02864, EC 4.99.1.4). Catalysed by uroporphyrin-III C-methyltransferase / precorrin-2 dehydrogenase / sirohydrochlorin ferrochelatase: AM2010_1247.

[Reaction sequence 15 (genes listed for only part of it)]
1. D-Erythrose 4-phosphate <=> 4-Phospho-D-erythronate. Reaction R01825. No gene is listed for this step.
2. 4-Phospho-D-erythronate <=> 2-Oxo-3-hydroxy-4-phosphobutanoate. Reaction R04210. No gene is listed for this step.
3. 2-Oxo-3-hydroxy-4-phosphobutanoate <=> O-Phospho-4-hydroxy-L-threonine. O-Phospho-4-hydroxy-L-threonine + 2-Oxoglutarate <=> 2-Oxo-3-hydroxy-4-phosphobutanoate + L-Glutamate (R05085, EC 2.6.1.52). Catalysed by phosphoserine aminotransferase: AM2010_1252.
4. O-Phospho-4-hydroxy-L-threonine => 2-Amino-3-oxo-4-phosphonooxybutyrate. O-Phospho-4-hydroxy-L-threonine + NAD+ <=> 2-Amino-3-oxo-4-phosphonooxybutyrate + NADH + H+ (R05681, EC 1.1.1.262). Catalysed by 4-hydroxythreonine-4-phosphate dehydrogenase: AM2010_1760.
5. 2-Amino-3-oxo-4-phosphonooxybutyrate => 3-Amino-2-oxopropyl phosphate. 2-Amino-3-oxo-4-phosphonooxybutyrate <=> 3-Amino-2-oxopropyl phosphate + CO2 (R07406, EC 1.1.1.262). Catalysed by 4-hydroxythreonine-4-phosphate dehydrogenase: AM2010_1760.
6. 3-Amino-2-oxopropyl phosphate => Pyridoxine phosphate. 3-Amino-2-oxopropyl phosphate + 1-Deoxy-D-xylulose 5-phosphate <=> Pyridoxine phosphate + Orthophosphate + 2 H2O (R05838, EC 2.6.99.2). Catalysed by pyridoxine 5-phosphate synthase: AM2010_1386.
7. Pyridoxine phosphate => Pyridoxal phosphate. Pyridoxine phosphate + Oxygen <=> Hydrogen peroxide + Pyridoxal phosphate (R00278, EC 1.4.3.5). Catalysed by pyridoxamine 5'-phosphate oxidase: AM2010_2173.

[Reaction sequence 16 (genes listed for only part of it)]
1. L-Tryptophan => L-Formylkynurenine. L-Tryptophan + Oxygen <=> L-Formylkynurenine (R00678, EC 1.13.11.11, 1.13.11.52). Catalysed by tryptophan 2,3-dioxygenase: AM2010_2033; indoleamine 2,3-dioxygenase: AM2010_904.
2. L-Formylkynurenine => L-Kynurenine. Reaction R01959. No gene is listed for this step.
3. L-Kynurenine => 3-Hydroxy-L-kynurenine. Reaction R01960. No gene is listed for this step.
4. 3-Hydroxy-L-kynurenine => 3-Hydroxyanthranilate. 3-Hydroxy-L-kynurenine + H2O <=> 3-Hydroxyanthranilate + L-Alanine (R02668, EC 3.7.1.3). Catalysed by kynureninase: AM2010_2032.
5. 3-Hydroxyanthranilate => 2-Amino-3-carboxymuconate semialdehyde. Reaction R02665. No gene is listed for this step.
6. 2-Amino-3-carboxymuconate semialdehyde => Quinolinate. Quinolinate + H2O <=> 2-Amino-3-carboxymuconate semialdehyde (R04293). Non-enzymatic.
7. Quinolinate => Nicotinate D-ribonucleotide. Reaction R03348 (AM2010_2286), as in step 3 of reaction sequence 2.
8. Nicotinate D-ribonucleotide => Deamino-NAD+. Reaction R03005 (AM2010_2203), as in step 4 of reaction sequence 2.
9. Deamino-NAD+ => NAD+. Reaction R00257 (AM2010_477), as in step 5 of reaction sequence 2.

[Reaction sequence 17 (genes listed for only part of it)]
1. Tetrahydrofolate => 5,10-Methylenetetrahydrofolate. 5,10-Methylenetetrahydrofolate + Glycine + H2O <=> Tetrahydrofolate + L-Serine (R00945, EC 2.1.2.1). Catalysed by glycine hydroxymethyltransferase: AM2010_827.
2. 5,10-Methylenetetrahydrofolate <=> 5,10-Methenyltetrahydrofolate. 5,10-Methylenetetrahydrofolate + NADP+ <=> 5,10-Methenyltetrahydrofolate + NADPH (R01220, EC 1.5.1.5). Catalysed by methylenetetrahydrofolate dehydrogenase (NADP+) / methenyltetrahydrofolate cyclohydrolase: AM2010_2441.
3. 5,10-Methenyltetrahydrofolate <=> 10-Formyltetrahydrofolate. 5,10-Methenyltetrahydrofolate + H2O <=> 10-Formyltetrahydrofolate + H+ (R01655, EC 3.5.4.9). Catalysed by methylenetetrahydrofolate dehydrogenase (NADP+) / methenyltetrahydrofolate cyclohydrolase: AM2010_2441.
4. 10-Formyltetrahydrofolate => Tetrahydrofolate. Reaction R00943. No gene is listed for this step.

[Reaction sequence 18 (genes listed for only part of it)]
1. L-Valine <=> 3-Methyl-2-oxobutanoic acid. L-Valine + 2-Oxoglutarate <=> 3-Methyl-2-oxobutanoic acid + L-Glutamate (R01214, EC 2.6.1.42). Catalysed by branched-chain amino acid aminotransferase: AM2010_479.
2. 3-Methyl-2-oxobutanoic acid => 2-Dehydropantoate. 5,10-Methylenetetrahydrofolate + 3-Methyl-2-oxobutanoic acid + H2O <=> Tetrahydrofolate + 2-Dehydropantoate (R01226, EC 2.1.2.11). Catalysed by 3-methyl-2-oxobutanoate hydroxymethyltransferase: AM2010_1028.
3. 2-Dehydropantoate => (R)-Pantoate. Reaction R02472. No gene is listed for this step.
4. New starting compound: L-Aspartate => beta-Alanine. Reaction R00489. No gene is listed for this step.
5. (R)-Pantoate + beta-Alanine => Pantothenate. ATP + (R)-Pantoate + beta-Alanine <=> AMP + Diphosphate + Pantothenate (R02473, EC 6.3.2.1). Catalysed by pantoate--beta-alanine ligase: AM2010_2112.

[Reaction sequence 19 (genes listed for only part of it)]
1. Glycine + NAD+ => ADP-5-ethyl-4-methylthiazole-2-carboxylate. Reaction R12026. No gene is listed for this step.
2. ADP-5-ethyl-4-methylthiazole-2-carboxylate => 2-(2-Carboxy-4-methylthiazol-5-yl)ethyl phosphate. Reaction R10711. No gene is listed for this step.
3. New starting compound: Aminoimidazole ribotide => 4-Amino-2-methyl-5-(phosphooxymethyl)pyrimidine. Aminoimidazole ribotide + S-Adenosyl-L-methionine <=> 4-Amino-2-methyl-5-(phosphooxymethyl)pyrimidine + 5'-Deoxyadenosine + L-Methionine + Formate + CO (R03472, EC 4.1.99.17). Catalysed by phosphomethylpyrimidine synthase: AM2010_165.
4. 4-Amino-2-methyl-5-(phosphooxymethyl)pyrimidine => 4-Amino-5-hydroxymethyl-2-methylpyrimidine diphosphate. Reaction R04509. No gene is listed for this step.
5. 4-Amino-5-hydroxymethyl-2-methylpyrimidine diphosphate + 2-(2-Carboxy-4-methylthiazol-5-yl)ethyl phosphate => Thiamin monophosphate. 4-Amino-5-hydroxymethyl-2-methylpyrimidine diphosphate + 2-(2-Carboxy-4-methylthiazol-5-yl)ethyl phosphate <=> Thiamin monophosphate + Diphosphate + CO2 (R10712, EC 2.5.1.3). Catalysed by thiamine-phosphate pyrophosphorylase: AM2010_1046.
6. Thiamin monophosphate => Thiamin diphosphate. ATP + Thiamin monophosphate <=> ADP + Thiamin diphosphate (R00617, EC 2.7.4.16). Catalysed by thiamine-monophosphate kinase: AM2010_1114.

[Further reactions]
1,4-Dihydroxy-2-naphthoyl-CoA => 1,4-Dihydroxy-2-naphthoate. 1,4-Dihydroxy-2-naphthoyl-CoA + H2O <=> 1,4-Dihydroxy-2-naphthoate + CoA (R07262, EC 3.1.2.28). Catalysed by 1,4-dihydroxy-2-naphthoyl-CoA hydrolase: AM2010_164.
Hydrogenobyrinate a,c diamide => Cob(II)yrinate a,c diamide. Hydrogenobyrinate a,c diamide + Cobalt ion + ATP + H2O <=> Cob(II)yrinate a,c diamide + Orthophosphate + ADP + H+ (R05227, EC 6.6.1.2). Catalysed by cobaltochelatase CobS: AM2010_612; cobaltochelatase CobT: AM2010_1492.
1-Deoxy-D-xylulose 5-phosphate + Iminoglycine + Thiocarboxy-[sulfur-carrier protein] => 2-[(2R,5Z)-2-Carboxy-4-methylthiazol-5(2H)-ylidene]ethyl phosphate. 1-Deoxy-D-xylulose 5-phosphate + Iminoglycine + Thiocarboxy-[sulfur-carrier protein] <=> 2-[(2R,5Z)-2-Carboxy-4-methylthiazol-5(2H)-ylidene]ethyl phosphate + Sulfur-carrier protein + 2 H2O (R10247, EC 2.8.1.10). Catalysed by thiazole synthase: AM2010_2364.
Demethylmenaquinol => Menaquinol. Demethylmenaquinol + S-Adenosyl-L-methionine <=> Menaquinol + S-Adenosyl-L-homocysteine (R09736, EC 2.1.1.163). Catalysed by demethylmenaquinone methyltransferase / 2-methoxy-6-polyprenyl-1,4-benzoquinol methylase: AM2010_2699.
Cob(II)yrinate a,c diamide => Adenosyl cobyrinate a,c diamide. 2 ATP + 2 Cob(II)yrinate a,c diamide + [Reduced NADPH---hemoprotein reductase] <=> 2 Triphosphate + 2 Adenosyl cobyrinate a,c diamide + [Oxidized NADPH---hemoprotein reductase] (R12184, EC 2.5.1.17). Catalysed by cob(I)alamin adenosyltransferase: AM2010_2027.
Coproporphyrin III => Fe-coproporphyrin III. Fe-coproporphyrin III + 2 H+ <=> Coproporphyrin III + Fe2+ (R11329, EC 4.99.1.9). Catalysed by protoporphyrin/coproporphyrin ferrochelatase: AM2010_2617.
3-Methoxy-4-hydroxy-5-polyprenylbenzoate => 2-Polyprenyl-6-methoxyphenol. 3-Methoxy-4-hydroxy-5-polyprenylbenzoate <=> 2-Polyprenyl-6-methoxyphenol + CO2 (R08772, EC 4.1.1.130). Catalysed by 4-hydroxy-3-methoxy-5-polyprenylbenzoate decarboxylase: AM2010_807.
D-Fructose 6-phosphate => D-Mannose 6-phosphate. D-Mannose 6-phosphate <=> D-Fructose 6-phosphate (R00772, EC 5.3.1.8). Catalysed by mannose-6-phosphate isomerase: AM2010_125.
Glycine => 5-Aminolevulinate. Succinyl-CoA + Glycine <=> 5-Aminolevulinate + CoA + CO2 (R00830, EC 2.3.1.37). Catalysed by 5-aminolevulinate synthase: AM2010_1025.
6-(Hydroxymethyl)-7,8-dihydropterin => Dihydropteroate. 6-(Hydroxymethyl)-7,8-dihydropterin + 4-Aminobenzoate <=> Dihydropteroate + H2O (R03066, EC 2.5.1.15). Catalysed by dihydropteroate synthase: AM2010_1151.
6-Hydroxymethyl-7,8-dihydropterin diphosphate => Dihydropteroate. 6-Hydroxymethyl-7,8-dihydropterin diphosphate + 4-Aminobenzoate <=> Diphosphate + Dihydropteroate (R03067, EC 2.5.1.15). Catalysed by dihydropteroate synthase: AM2010_1151.
Dihydropteroate => Dihydrofolate. ATP + Dihydropteroate + L-Glutamate <=> ADP + Orthophosphate + Dihydrofolate (R02237, EC 6.3.2.12, 6.3.2.17). Catalysed by dihydrofolate synthase / folylpolyglutamate synthase: AM2010_1209.
Dihydrofolate <=> Tetrahydrofolate. Tetrahydrofolate + NAD+ <=> Dihydrofolate + NADH + H+ (R00936, EC 1.5.1.3). Catalysed by dihydrofolate reductase: AM2010_2147.
Dihydrofolate <=> Tetrahydrofolate. Tetrahydrofolate + NADP+ <=> Dihydrofolate + NADPH + H+ (R00939, EC 1.5.1.3). Catalysed by dihydrofolate reductase: AM2010_2147.
D-Glucose 1-phosphate => UDP-glucose. UTP + D-Glucose 1-phosphate <=> Diphosphate + UDP-glucose (R00289, EC 2.7.7.9). Catalysed by UTP--glucose-1-phosphate uridylyltransferase: AM2010_2340.
UDP-glucose => UDP-glucuronate. UDP-glucose + H2O + 2 NAD+ <=> UDP-glucuronate + 2 NADH + 2 H+ (R00286, EC 1.1.1.22). Catalysed by UDPglucose 6-dehydrogenase: AM2010_339.
8-Amino-7-(carboxyamino)nonanoate => Dethiobiotin. 8-Amino-7-(carboxyamino)nonanoate + ATP <=> Dethiobiotin + ADP + Orthophosphate (R12934, EC 6.3.3.3). Catalysed by dethiobiotin synthetase: AM2010_2525.
7,8-Dihydroneopterin 3'-triphosphate => 7,8-Dihydroneopterin. 7,8-Dihydroneopterin 3'-triphosphate + 3 H2O <=> 7,8-Dihydroneopterin + 3 Orthophosphate (R04620, EC 3.1.3.1). Catalysed by alkaline phosphatase D: AM2010_1881.
Chorismate => 4-Amino-4-deoxychorismate. Chorismate + L-Glutamine <=> 4-Amino-4-deoxychorismate + L-Glutamate (R01716, EC 2.6.1.85). Catalysed by para-aminobenzoate synthetase / 4-amino-4-deoxychorismate lyase: AM2010_2461.
4-Amino-4-deoxychorismate => 4-Aminobenzoate. 4-Amino-4-deoxychorismate <=> 4-Aminobenzoate + Pyruvate (R05553, EC 4.1.3.38). Catalysed by para-aminobenzoate synthetase / 4-amino-4-deoxychorismate lyase: AM2010_2461.
Phylloquinone => Phylloquinol. Phylloquinone + NADH + H+ <=> Phylloquinol + NAD+ (R03816, EC 1.6.5.2). Catalysed by NAD(P)H dehydrogenase (quinone): AM2010_1884.
Heme => Heme O. Heme + H2O + trans,trans-Farnesyl diphosphate <=> Heme O + Diphosphate (R07411, EC 2.5.1.141). Catalysed by heme o synthase: AM2010_1382.
Heme O => Heme A. Heme O + H2O + 2 Acceptor <=> Heme A + 2 Reduced acceptor (R07412, EC 1.17.99.9). Catalysed by heme a synthase: AM2010_2366.
GTP => 7,8-Dihydroneopterin 3'-triphosphate. GTP + H2O <=> 7,8-Dihydroneopterin 3'-triphosphate + Formate (R00424, EC 3.5.4.16). Catalysed by GTP cyclohydrolase IA: AM2010_1084.
4-Methyl-5-(2-phosphooxyethyl)thiazole + 4-Amino-5-hydroxymethyl-2-methylpyrimidine diphosphate => Thiamin monophosphate. 4-Amino-5-hydroxymethyl-2-methylpyrimidine diphosphate + 4-Methyl-5-(2-phosphooxyethyl)thiazole <=> Diphosphate + Thiamin monophosphate (R03223, EC 2.5.1.3). Catalysed by thiamine-phosphate pyrophosphorylase: AM2010_1046.
Menaquinone => Menaquinol. Menaquinone + H+ + NADH <=> Menaquinol + NAD+ (R02964, EC 1.6.5.2). Catalysed by NAD(P)H dehydrogenase (quinone): AM2010_1884.
NAD+ => NADP+. ATP + NAD+ <=> ADP + NADP+ (R00104, EC 2.7.1.23). Catalysed by NAD+ kinase: AM2010_1068.
Dihydrofolate <=> Folate. Dihydrofolate + NAD+ <=> Folate + NADH + H+ (R02235, EC 1.5.1.3). Catalysed by dihydrofolate reductase: AM2010_2147.
Folate => Tetrahydrofolate. Tetrahydrofolate + 2 NAD+ <=> Folate + 2 NADH + 2 H+ (R00937, EC 1.5.1.3). Catalysed by dihydrofolate reductase: AM2010_2147.
Tetrahydrofolate <=> THF-L-glutamate. ATP + Tetrahydrofolate + L-Glutamate <=> ADP + Orthophosphate + THF-L-glutamate (R00942, EC 6.3.2.17). Catalysed by dihydrofolate synthase / folylpolyglutamate synthase: AM2010_1209.
Folate => Tetrahydrofolate. Tetrahydrofolate + 2 NADP+ <=> Folate + 2 NADPH + 2 H+ (R00940, EC 1.5.1.3). Catalysed by dihydrofolate reductase: AM2010_2147.
Dihydrofolate <=> Folate. Dihydrofolate + NADP+ <=> Folate + NADPH + H+ (R02236, EC 1.5.1.3). Catalysed by dihydrofolate reductase: AM2010_2147.
UDP-glucuronate <=> UDP-D-galacturonate (R01385, EC 5.1.3.6). Catalysed by UDP-glucuronate 4-epimerase: AM2010_2195.
Enzyme N6-(dihydrolipoyl)lysine <=> Enzyme N6-(lipoyl)lysine. Enzyme N6-(dihydrolipoyl)lysine + NAD+ <=> Enzyme N6-(lipoyl)lysine + NADH + H+ (R07618, EC 1.8.1.4). Catalysed by dihydrolipoyl dehydrogenase: AM2010_535, AM2010_925.
L-Methionine => S-Adenosyl-L-methionine. Orthophosphate + Diphosphate + S-Adenosyl-L-methionine <=> ATP + L-Methionine + H2O (R00177, EC 2.5.1.6). Catalysed by S-adenosylmethionine synthetase: AM2010_2003.
Cob(I)alamin => Cobamide coenzyme. ATP + Cob(I)alamin <=> Triphosphate + Cobamide coenzyme (R01492, EC 2.5.1.17). Catalysed by cob(I)alamin adenosyltransferase: AM2010_2027.
3-(4-Hydroxyphenyl)pyruvate => Homogentisate. 3-(4-Hydroxyphenyl)pyruvate + Oxygen <=> Homogentisate + CO2 (R02521, EC 1.13.11.27). Catalysed by 4-hydroxyphenylpyruvate dioxygenase: AM2010_988.
L-Cysteine => [Enzyme]-S-sulfanylcysteine. [Enzyme]-cysteine + L-Cysteine <=> [Enzyme]-S-sulfanylcysteine + L-Alanine (R07460, EC 2.8.1.7). Catalysed by cysteine desulfurase: AM2010_1167, AM2010_1168.
7,8-Dihydrobiopterin => Tetrahydrobiopterin. Tetrahydrobiopterin + NADP+ <=> 7,8-Dihydrobiopterin + NADPH + H+ (R11765, EC 1.5.1.3). Catalysed by dihydrofolate reductase: AM2010_2147.
THF-polyglutamate <=> THF-polyglutamate. ATP + THF-polyglutamate(n) + L-Glutamate <=> ADP + Orthophosphate + THF-polyglutamate(n+1) (R04241, EC 6.3.2.17). Catalysed by dihydrofolate synthase / folylpolyglutamate synthase: AM2010_1209.

[Other genes on the map]
AM2010_2626: 2-amino-4-hydroxy-6-hydroxymethyldihydropteridine pyrophosphokinase [K00950; EC 2.7.6.3]

This pathway is Biosynthesis of cofactors - Pelagerythrobacter marensis.
KEGG pathway amx01240
Class: Pathway map

[Modules complete in this genome]
Adenine ribonucleotide biosynthesis, IMP => ADP,ATP (M00049)
Pyrimidine ribonucleotide biosynthesis, UMP => UDP/UTP,CDP/CTP (M00052)
NAD biosynthesis, aspartate => quinolinate => NAD (M00115)
Glutathione biosynthesis, glutamate => glutathione (M00118)
Coenzyme A biosynthesis, pantothenate => CoA (M00120)
Biotin biosynthesis, pimeloyl-ACP/CoA => biotin (M00123)
Lipoic acid biosynthesis, plants and bacteria, octanoyl-ACP => dihydrolipoyl-E2/H (M00881)
Molybdenum cofactor biosynthesis, GTP => molybdenum cofactor (M00880)
